A KEGG organism pathway
Organism: Brucella suis bv. 3 (Prokaryotes > Bacteria > Alphaproteobacteria > Brucella)
The steps and any description are KEGG's general ones. This genome's genes are matched to them by orthology.

## Reaction sequence 1
Step 1: Propanoyl-CoA => (S)-Methylmalonyl-CoA. ATP + Propanoyl-CoA + HCO3- <=> ADP + Orthophosphate + (S)-Methylmalonyl-CoA (R01859, EC 6.4.1.3). Catalysed by propionyl-CoA carboxylase alpha subunit: pccA (DK67_1103); propionyl-CoA carboxylase beta subunit: pccB (DK67_1104).
Step 2: (S)-Methylmalonyl-CoA <=> (R)-Methylmalonyl-CoA. (R)-Methylmalonyl-CoA <=> (S)-Methylmalonyl-CoA (R02765, EC 5.1.99.1). Catalysed by methylmalonyl-CoA/ethylmalonyl-CoA epimerase: mce (DK67_1727).
Step 3: (R)-Methylmalonyl-CoA <=> Succinyl-CoA (R00833, EC 5.4.99.2). Catalysed by methylmalonyl-CoA mutase: DK67_1102.

## Further reactions
Propanoyl-CoA <=> Propenoyl-CoA. Electron-transferring flavoprotein + Propanoyl-CoA <=> Reduced electron-transferring flavoprotein + Propenoyl-CoA (R04432, EC 1.3.8.1). Catalysed by butyryl-CoA dehydrogenase: DK67_2454.
Propenoyl-CoA <=> 3-Hydroxypropionyl-CoA. 3-Hydroxypropionyl-CoA <=> Propenoyl-CoA + H2O (R03045, EC 4.2.1.17). Catalysed by enoyl-CoA hydratase: DK67_189, DK67_2244, DK67_3031; 3-hydroxyacyl-CoA dehydrogenase / enoyl-CoA hydratase / 3-hydroxybutyryl-CoA epimerase: DK67_2752.
3-Oxopropanoate => Acetyl-CoA. 3-Oxopropanoate + CoA + NAD+ <=> Acetyl-CoA + CO2 + NADH + H+ (R00705, EC 1.2.1.18, 1.2.1.27). Catalysed by malonate-semialdehyde dehydrogenase (acetylating) / methylmalonate-semialdehyde dehydrogenase: mmsA (DK67_519).
3-Oxopropanoate => Acetyl-CoA. 3-Oxopropanoate + CoA + NADP+ <=> Acetyl-CoA + CO2 + NADPH + H+ (R00706, EC 1.2.1.18). Catalysed by malonate-semialdehyde dehydrogenase (acetylating) / methylmalonate-semialdehyde dehydrogenase: mmsA.
(Z)-But-2-ene-1,2,3-tricarboxylate <=> (2S,3R)-3-Hydroxybutane-1,2,3-tricarboxylate. (2S,3R)-3-Hydroxybutane-1,2,3-tricarboxylate <=> (Z)-But-2-ene-1,2,3-tricarboxylate + H2O (R04425, EC 4.2.1.99). Catalysed by aconitate hydratase A / 2-methylisocitrate dehydratase: acnA (DK67_101).
(2S,3R)-3-Hydroxybutane-1,2,3-tricarboxylate <=> Succinate. (2S,3R)-3-Hydroxybutane-1,2,3-tricarboxylate <=> Pyruvate + Succinate (R00409, EC 4.1.3.30). Catalysed by isocitrate/methylisocitrate lyase: aceA (DK67_714).
Propanoyl-CoA <=> Propionyladenylate. Propionyladenylate + CoA <=> AMP + Propanoyl-CoA (R00926, EC 6.2.1.1, 6.2.1.17). Catalysed by acetyl-CoA synthetase: DK67_2458, acs (DK67_538); propionyl-CoA synthetase: DK67_604.
Propionyladenylate <=> Propanoate. ATP + Propanoate <=> Diphosphate + Propionyladenylate (R01354, EC 6.2.1.1, 6.2.1.17). Catalysed by acetyl-CoA synthetase: DK67_2458, acs; propionyl-CoA synthetase: DK67_604.
Thiamin diphosphate + 2-Oxobutanoate => 2-(alpha-Hydroxypropyl)thiamine diphosphate. 2-Oxobutanoate + Thiamin diphosphate <=> 2-(alpha-Hydroxypropyl)thiamine diphosphate + CO2 (R10996, EC 1.2.4.4). Catalysed by 2-oxoisovalerate dehydrogenase E1 component subunit alpha: bkdA1 (DK67_2521); 2-oxoisovalerate dehydrogenase E1 component subunit beta: bkdA2 (DK67_2522); 2-oxoisovalerate dehydrogenase E1 component: DK67_2068, DK67_3029.
2-(alpha-Hydroxypropyl)thiamine diphosphate + Enzyme N6-(lipoyl)lysine <=> Enzyme N6-(S-propyldihydrolipoyl)lysine + Thiamin diphosphate (R10997, EC 1.2.4.4). Catalysed by 2-oxoisovalerate dehydrogenase E1 component subunit alpha: bkdA1; 2-oxoisovalerate dehydrogenase E1 component subunit beta: bkdA2; 2-oxoisovalerate dehydrogenase E1 component: DK67_2068, DK67_3029.
Enzyme N6-(S-propyldihydrolipoyl)lysine => Enzyme N6-(dihydrolipoyl)lysine + Propanoyl-CoA. Propanoyl-CoA + Enzyme N6-(dihydrolipoyl)lysine <=> CoA + Enzyme N6-(S-propyldihydrolipoyl)lysine (R10998, EC 2.3.1.168). Catalysed by 2-oxoisovalerate dehydrogenase E2 component (dihydrolipoyl transacylase): bkdB (DK67_2523).
Enzyme N6-(dihydrolipoyl)lysine => Enzyme N6-(lipoyl)lysine. Enzyme N6-(dihydrolipoyl)lysine + NAD+ <=> Enzyme N6-(lipoyl)lysine + NADH + H+ (R07618, EC 1.8.1.4). Catalysed by dihydrolipoyl dehydrogenase: lpdA (DK67_1162), lpdA (DK67_2525), lpdA (DK67_436).
Propanoate <=> Propanoyl-CoA. Acetyl-CoA + Propanoate <=> Acetate + Propanoyl-CoA (R00928, EC 2.8.3.1). Catalysed by propionate CoA-transferase: DK67_319.
Propanoate <=> Propanoyl phosphate. ATP + Propanoate <=> ADP + Propanoyl phosphate (R01353, EC 2.7.2.1). Catalysed by acetate kinase: ackA (DK67_2392).
3-Oxopropanoate <=> beta-Alanine. L-Alanine + 3-Oxopropanoate <=> Pyruvate + beta-Alanine (R00907, EC 2.6.1.18). Catalysed by beta-alanine--pyruvate transaminase: DK67_2879.
Acetyl-CoA => Malonyl-CoA. ATP + Acetyl-CoA + HCO3- <=> ADP + Orthophosphate + Malonyl-CoA (R00742, EC 6.4.1.2). Catalysed by acetyl-CoA carboxylase, biotin carboxylase subunit: accC (DK67_1807); acetyl-CoA carboxylase carboxyl transferase subunit alpha: accA (DK67_335); acetyl-CoA carboxylase carboxyl transferase subunit beta: accD (DK67_263); acetyl-CoA carboxylase biotin carboxyl carrier protein: accB (DK67_1808).
(S)-Methylmalonate semialdehyde => Propanoyl-CoA. (S)-Methylmalonate semialdehyde + CoA + NAD+ <=> Propanoyl-CoA + CO2 + NADH + H+ (R00935, EC 1.2.1.27). Catalysed by malonate-semialdehyde dehydrogenase (acetylating) / methylmalonate-semialdehyde dehydrogenase: mmsA.
Succinate <=> Succinyl-CoA. ATP + Succinate + CoA <=> ADP + Orthophosphate + Succinyl-CoA (R00405, EC 6.2.1.5). Catalysed by succinyl-CoA synthetase alpha subunit: sucD (DK67_430); succinyl-CoA synthetase beta subunit: sucC (DK67_429).
Glycerone phosphate => Methylglyoxal. Glycerone phosphate <=> Methylglyoxal + Orthophosphate (R01016, EC 4.2.3.3). Catalysed by methylglyoxal synthase: mgsA (DK67_2994).
(S)-Lactate <=> Lactoyl-CoA. Lactoyl-CoA + Propanoate <=> (S)-Lactate + Propanoyl-CoA (R01449, EC 2.8.3.1). Catalysed by propionate CoA-transferase: DK67_319.

The pathway described above: Propanoate metabolism - Brucella suis bv. 3
KEGG pathway bsz00640
Class: Metabolism > Carbohydrate metabolism

## Modules complete in this genome
Propanoyl-CoA metabolism, propanoyl-CoA => succinyl-CoA (M00741)
